Pyrimidine metabolism in Chlamydia pneumoniae J138
Subsystem of 138677.3 (emmamglass/PATHGENN), a genome-scale metabolic model of Chlamydia pneumoniae J138. It holds 52 reactions and 23 genes.
The model file names no subsystems; reactions are grouped by the subsystem or pathway that their identifiers have in BiGG, VMH, KEGG or MetaCyc, so a group may be only a fragment of its pathway.
Gene identifiers with a prefix, such as cpn:CPn0568, appear to be sequence matches in KEGG and can belong to other species.

- CMP + ATP + H+ ⇌ ADP + CDP in the cytosol. Cytidylate Kinase (EC 2.7.4.14, 2.7.4.25), encoded by cpn:CPn0568.
- CDP + trdrd ⇌ dCDP + H2O + trdox in the cytosol. 2'-Deoxycytidine diphosphate:oxidized-thioredoxin 2'-oxidoreductase (EC 1.17.4.1), encoded by cpn:CPn0984 or cpn:CPn0985.
- dCMP + ATP + H+ ⇌ ADP + dCDP in the cytosol. Cytidylate Kinase (EC 2.7.4.14, 2.7.4.25), encoded by cpn:CPn0568.
- dCTP + Cytidine ⇌ CMP + H+ + dCDP in the cytosol. dCTP:cytidine 5'-phosphotransferase (EC 2.7.1.48), encoded by cpn:CPn0735.
- Uridine + dCTP ⇌ H+ + UMP + dCDP in the cytosol. dCTP:uridine 5'-phosphotransferase (EC 2.7.1.48), encoded by cpn:CPn0735.
- UMP + ATP + H+ ⇌ ADP + UDP in the cytosol. Ump Kinase (EC 2.7.4.14, 2.7.4.22, 2.7.4.4), encoded by cpn:CPn0698 or cpn:CPn0568.
- H2O + UMP → Uridine + Phosphate in the cytosol. Rxnqt-4150 (EC 3.1.3.5), encoded by cpn:CPn0262 or ibu:IB211_02953c.
- H2O + H+ + Cytidine ⇌ NH3 + Uridine in the cytosol. Cytidine Deaminase (EC 3.5.4.5), encoded by dau:Daud_2046.
- ITP + Uridine ⇌ IDP + H+ + UMP in the cytosol. ITP:uridine 5'-phosphotransferase (EC 2.7.1.48), encoded by cpn:CPn0735.
- ITP + Cytidine ⇌ CMP + H+ + IDP in the cytosol. ITP:cytidine 5'-phosphotransferase (EC 2.7.1.48), encoded by cpn:CPn0735.
- Uridine + dUTP ⇌ H+ + UMP + dUDP in the cytosol. dUTP:uridine 5'-phosphotransferase (EC 2.7.1.48), encoded by cpn:CPn0735.
- dGTP + Uridine ⇌ H+ + UMP + dGDP in the cytosol. dGTP:uridine 5'-phosphotransferase (EC 2.7.1.48), encoded by cpn:CPn0735.
- GTP + Uridine ⇌ GDP + H+ + UMP in the cytosol. GTP:uridine 5'-phosphotransferase (EC 2.7.1.48), encoded by cpn:CPn0735.
- UTP + Uridine ⇌ UDP + H+ + UMP in the cytosol. UTP:uridine 5'-phosphotransferase (EC 2.7.1.48), encoded by cpn:CPn0735.
- Uridine + TTP ⇌ H+ + UMP + dTDP in the cytosol. dTTP:uridine 5'-phosphotransferase (EC 2.7.1.48), encoded by cpn:CPn0735.
- ATP + Uridine ⇌ ADP + H+ + UMP in the cytosol. ATP:uridine 5'-phosphotransferase (EC 2.7.1.48), encoded by cpn:CPn0735.
- dATP + Uridine ⇌ H+ + UMP + dADP in the cytosol. dATP:uridine 5'-phosphotransferase (EC 2.7.1.48), encoded by cpn:CPn0735.
- dATP + Cytidine ⇌ CMP + H+ + dADP in the cytosol. dATP:cytidine 5'-phosphotransferase (EC 2.7.1.48), encoded by cpn:CPn0735.
- TTP + Cytidine ⇌ dTDP + CMP + H+ in the cytosol. dTTP:cytidine 5'-phosphotransferase (EC 2.7.1.48), encoded by cpn:CPn0735.
- ATP + dTDP ⇌ ADP + TTP in the cytosol. Dtdp Phosphotransferase (EC 2.7.4.6), encoded by cpn:CPn0619.
- ATP + H+ + dTMP ⇌ ADP + dTDP in the cytosol. Thymidylate Kinase (EC 2.7.4.12, 2.7.4.13, 2.7.4.9), encoded by cpn:CPn0273.
- dGTP + Cytidine ⇌ CMP + H+ + dGDP in the cytosol. dGTP:cytidine 5'-phosphotransferase (EC 2.7.1.48), encoded by cpn:CPn0735.
- trdrd + UDP ⇌ dUDP + trdox + H2O in the cytosol. 2'-Deoxyuridine 5'-diphosphate:oxidized-thioredoxin (EC 1.17.4.1), encoded by cpn:CPn0984 or cpn:CPn0985.
- dUTP + Cytidine ⇌ CMP + H+ + dUDP in the cytosol. dUTP:cytidine 5'-phosphotransferase (EC 2.7.1.48), encoded by cpn:CPn0735.
- ATP + dUDP ⇌ ADP + dUTP in the cytosol. Dudp Phosphotransferase (EC 2.7.4.6), encoded by cpn:CPn0619.
- dUTP + H2O → dUMP + PPi + 2 H+ in the cytosol. Dutp Pyrophosphatase (EC 3.6.1.19, 3.6.1.23), encoded by cstr:CBE89_09050 or cpa:CP_1097 or cpn:CPn0059.
- H2O + dUMP → Deoxyuridine + Phosphate in the cytosol. 5'-Nucleotidase (Dump) (EC 3.1.3.5), encoded by cpn:CPn0262 or ibu:IB211_02953c.
- H2O + H+ + Deoxycytidine ⇌ NH3 + Deoxyuridine in the cytosol. Deoxycytidine aminohydrolase (EC 3.5.4.14, 3.5.4.5), encoded by dau:Daud_2046.
- 5-10-Methylenetetrahydrofolate + FADH2 + dUMP ⇌ FAD + Tetrahydrofolate + dTMP in the cytosol. 5,10-Methylenetetrahydrofolate,Nadph:Dump C-Methyltransferase (EC 2.1.1.148), encoded by mas:Mahau_2175.
- dTMP + H2O → Thymidine + Phosphate in the cytosol. 5'-nucleotidase (dTMP) (EC 3.1.3.35, 3.1.3.5), encoded by cpn:CPn0262 or ibu:IB211_02953c.
- ATP + H+ + dUMP ⇌ ADP + dUDP in the cytosol. ATP:dUMP phosphotransferase (EC 2.7.4.4, 2.7.4.9), encoded by cpn:CPn0273.
- H2O + H+ + dCTP ⇌ NH3 + dUTP in the cytosol. Dctp Deaminase (EC 3.5.4.13), encoded by cpn:CPn0392.
- NADPH + H+ + trdox ⇌ NADP + trdrd in the cytosol. Thioredoxin Reductase (Nadph) (EC 1.6.4.5, 1.8.1.9), encoded by mjl:Mjls_5689 or cpn:CPn0314.
- ATP + dCDP ⇌ ADP + dCTP in the cytosol. Dcdp Phosphotransferase (EC 2.7.4.6), encoded by cpn:CPn0619.
- ATP + CDP ⇌ ADP + CTP in the cytosol. ATP:CDP phosphotransferase (EC 2.7.4.6), encoded by cpn:CPn0619.
- H2O + CTP + H+ ⇌ NH3 + UTP in the cytosol. CTP aminohydrolase (EC 3.5.4.13), encoded by cpn:CPn0392.
- UTP + Cytidine ⇌ UDP + CMP + H+ in the cytosol. UTP:cytidine 5'-phosphotransferase (EC 2.7.1.48), encoded by cpn:CPn0735.
- ATP + UDP ⇌ ADP + UTP in the cytosol. ATP:UDP phosphotransferase (EC 2.7.4.6), encoded by cpn:CPn0619.
- H2O + ATP + L-Glutamine + UTP → ADP + Phosphate + L-Glutamate + CTP + 2 H+ in the cytosol. CTP synthase (EC 6.3.4.2), encoded by cpa:CP_0526 or hhm:BN341_18130.
- ATP + NH3 + UTP → ADP + Phosphate + CTP + 2 H+ in the cytosol. Utp:Ammonia Ligase (Adp-Forming) (EC 6.3.4.2), encoded by cpa:CP_0526 or hhm:BN341_18130.
- H2O + dCMP → Deoxycytidine + Phosphate in the cytosol. 5'-Nucleotidase (Dcmp) (EC 3.1.3.-, 3.1.3.5), encoded by cpn:CPn0262 or ibu:IB211_02953c.
- H2O + CMP → Cytidine + Phosphate in the cytosol. Cytidine-5'-Monophosphate Phosphohydrolase (EC 3.1.3.5, 3.1.3.91), encoded by cpn:CPn0262 or ibu:IB211_02953c.
- ATP + Cytidine ⇌ ADP + CMP + H+ in the cytosol. ATP:cytidine 5'-phosphotransferase (EC 2.7.1.-, 2.7.1.213, 2.7.1.48), encoded by cpn:CPn0735.
- GTP + Cytidine ⇌ GDP + CMP + H+ in the cytosol. GTP:cytidine 5'-phosphotransferase (EC 2.7.1.-, 2.7.1.48), encoded by cpn:CPn0735.
- H2O + 2 ATP + L-Glutamine + H2CO3 → Carbamoylphosphate + 2 ADP + Phosphate + L-Glutamate + 2 H+ in the cytosol. CARBPSYN-RXN (EC 6.3.5.5), encoded by haxi:HAALTHF_04080n.
- L-Aspartate + Carbamoylphosphate → N-Carbamoyl-L-aspartate + Phosphate + H+ in the cytosol. Carbamoyl-phosphate:L-aspartate carbamoyltransferase (EC 2.1.3.2), no gene assigned.
- Hydrouracil + NAD ⇌ Uracil + NADH + H+ in the cytosol. 5,6-Dihydrouracil:NAD+ oxidoreductase (EC 1.3.1.1), encoded by cpor:BED41_04860.
- Dihydrothymine + NAD ⇌ Thymine + NADH + H+ in the cytosol. 5,6-Dihydrothymine:NAD+ oxidoreductase (EC 1.3.1.1), encoded by cpor:BED41_04860.
- UppppU + H2O → UTP + H+ + UMP in the cytosol. P1,P4-Bis(5'-Uridyl)-Tetraphosphate Uridylohydrolase (EC 3.6.1.17), encoded by puv:PUV_13500.
- 2'-Deoxy-5-hydroxymethylcytidine-5'-diphosphate + ATP ⇌ 2'-Deoxy-5-hydroxymethylcytidine-5'-triphosphate + ADP in the cytosol. Atp:2'-Deoxy-5-Hydroxymethylcytidine-5'-Diphosphate Phosphotransferase (EC 2.7.4.6), encoded by cpn:CPn0619.
- Orotidylic acid + PPi + H+ ⇌ Orotate + PRPP in the cytosol. OPRT (EC 2.4.2.10), encoded by cpj:CPj0608.
- Orotidylic acid + H+ → CO2 + UMP in the cytosol. Orotidine-5'-Phosphate Carboxy-Lyase (Ump-Forming) (EC 4.1.1.23), no gene assigned.

Genes: cstr:CBE89_09050, cpa:CP_1097, cpn:CPn0059, cpn:CPn0984, cpn:CPn0985, cpn:CPn0698, cpn:CPn0568, cpn:CPn0262, ibu:IB211_02953c, dau:Daud_2046, haxi:HAALTHF_04080n, mas:Mahau_2175, cpor:BED41_04860, cpn:CPn0735, puv:PUV_13500, cpn:CPn0392, cpn:CPn0619, cpa:CP_0526, hhm:BN341_18130, mjl:Mjls_5689, cpn:CPn0314, cpn:CPn0273, cpj:CPj0608